Cardiolipin Biosynthesis CL(i-12:0/14:0/i-17:0/i-22:0) (SMP0676073)

Organism: Rattus norvegicus
Category: Metabolite Pathway / Metabolic
Propagated by homology from SMP0231206

Summary:
Cardiolipin (CL) is an important component of the inner mitochondrial membrane where it constitutes about 20% of the total lipid composition. It is essential for the optimal function of numerous enzymes that are involved in mitochondrial energy metabolism (Wikipedia). Cardiolipin biosynthesis occurs mainly in the mitochondria, but there also exists an alternative synthesis route for CDP-diacylglycerol that takes place in the endoplasmic reticulum. This second route may supplement this pathway. All membrane-localized enzymes are coloured dark green in the image. First, dihydroxyacetone phosphate (or glycerone phosphate) from glycolysis is used by the cytosolic enzyme glycerol-3-phosphate dehydrogenase [NAD(+)] to synthesize sn-glycerol 3-phosphate. Second, the mitochondrial outer membrane enzyme glycerol-3-phosphate acyltransferase esterifies an acyl-group to the sn-1 position of sn-glycerol 3-phosphate to form 1-acyl-sn-glycerol 3-phosphate (lysophosphatidic acid or LPA). Third, the enzyme 1-acyl-sn-glycerol-3-phosphate acyltransferase converts LPA into phosphatidic acid (PA or 1,2-diacyl-sn-glycerol 3-phosphate) by esterifying an acyl-group to the sn-2 position of the glycerol backbone. PA is then transferred to the inner mitochondrial membrane to continue cardiolipin synthesis. Fourth, magnesium-dependent phosphatidate cytidylyltransferase catalyzes the conversion of PA into CDP-diacylglycerol. Fifth, CDP-diacylglycerol--glycerol-3-phosphate 3-phosphatidyltransferase synthesizes phosphatidylglycerophosphate (PGP). Sixth, phosphatidylglycerophosphatase and protein-tyrosine phosphatase dephosphorylates PGP to form phosphatidylglycerol (PG). Last, cardiolipin synthase catalyzes the synthesis of cardiolipin by transferring a phosphatidyl group from a second CDP-diacylglycerol to PG. It requires a divalent metal cation cofactor.

References:
PMID 15057822, PMID 22673903, PMID 15489334, PMID 15632090